One subsystem of AGORA2 Streptococcus oralis Uo5, a genome-scale metabolic model of Streptococcus oralis Uo5, version 2.01: 137 reactions and 110 genes.

reaction | equation | compartment | EC | gene rule | PMID
Demand for ATP, Cytosolic | ATP + H2O -> ADP + H+ + phosphate | cytosol | - | - | -
DNA replication | -> DNA replication | cytosol | - | g.3717.peg.1230 and unknown gene and g.3717.peg.1400 and g.3717.peg.575 and (g.3717.peg.125 or g.3717.peg.924) and g.3717.peg.1065 and g.3717.peg.1499 and g.3717.peg.1016 and g.3717.peg.1221 and g.3717.peg.1249 and g.3717.peg.403 and g.3717.peg.1759 and g.3717.peg.289 and g.3717.peg.1651 and (g.3717.peg.151 or g.3717.peg.844) and unknown gene and g.3717.peg.1724 and g.3717.peg.1456 and g.3717.peg.1835 and g.3717.peg.660 and g.3717.peg.1601 and g.3717.peg.1265 and g.3717.peg.1423 | -
Protein biosynthesis | -> Protein biosynthesis | cytosol | - | g.3717.peg.1238 and g.3717.peg.827 and g.3717.peg.760 and g.3717.peg.966 and g.3717.peg.1439 and g.3717.peg.332 and g.3717.peg.890 and g.3717.peg.901 and g.3717.peg.1617 and g.3717.peg.729 and g.3717.peg.338 and g.3717.peg.862 and g.3717.peg.1251 and g.3717.peg.1067 and g.3717.peg.1064 and g.3717.peg.639 and g.3717.peg.1011 and g.3717.peg.968 and g.3717.peg.474 and g.3717.peg.584 and g.3717.peg.1541 and g.3717.peg.553 and g.3717.peg.1733 and g.3717.peg.491 and g.3717.peg.1193 and g.3717.peg.282 and unknown gene and g.3717.peg.256 and g.3717.peg.369 and g.3717.peg.392 and g.3717.peg.384 and g.3717.peg.658 and g.3717.peg.613 and g.3717.peg.1353 and g.3717.peg.421 and g.3717.peg.388 and g.3717.peg.396 and g.3717.peg.887 and g.3717.peg.4 and g.3717.peg.1327 and (g.3717.peg.896 or g.3717.peg.727) and g.3717.peg.985 and g.3717.peg.1712 and g.3717.peg.118 and g.3717.peg.1750 and g.3717.peg.244 and g.3717.peg.489 and g.3717.peg.130 and g.3717.peg.445 and g.3717.peg.663 and g.3717.peg.752 and g.3717.peg.1814 and g.3717.peg.284 and g.3717.peg.45 and g.3717.peg.1234 and g.3717.peg.225 and g.3717.peg.710 and g.3717.peg.942 and g.3717.peg.252 and g.3717.peg.423 and unknown gene and g.3717.peg.1801 and g.3717.peg.176 and g.3717.peg.494 and g.3717.peg.509 and g.3717.peg.1554 and g.3717.peg.723 and g.3717.peg.37 and g.3717.peg.712 and g.3717.peg.706 and g.3717.peg.294 and g.3717.peg.438 and g.3717.peg.1593 and g.3717.peg.204 and g.3717.peg.741 and g.3717.peg.600 and g.3717.peg.1721 | -
RNA transcription | -> RNA transcription | cytosol | - | g.3717.peg.1024 and unknown genes and g.3717.peg.535 and g.3717.peg.1711 and g.3717.peg.1339 and g.3717.peg.1284 and g.3717.peg.410 and g.3717.peg.1248 and g.3717.peg.266 and g.3717.peg.389 and g.3717.peg.1302 and g.3717.peg.153 | -
Boundary reactions, cytosol, leaves the system: 4-Hydroxy-benzyl alcohol; 5-Methylthio-D-ribose; Sodium; L-homocysteine; teichuronic acid (GlcA + GalNac, 45 repeating unit).
Boundary reactions, cytosol, both ways: 4,5-dihydroxy-2,3-pentanedione; Produced biomass; Peptidoglycan polymer (n-1 subunits).
Boundary reactions, extracellular space, both ways: meso-2,6-Diaminoheptanedioate; 2-Demethylmenaquinone 8; L-dopa; 3-methyl-2-oxopentanoate; 4-Amino-5-hydroxymethyl-2-methylpyrimidine; 5-hydroxy-L-tryptophan; 7-Aminoclonazepam; Acetate; Acetaldehyde; N-acetyl-D-glucosamine; Adenosylcobalamin; L-alanyl-L-aspartate; L-alanyl-L-glutamine; L-alanyl-L-glutamate; L-alanylglycine; L-alanyl-L-histidine; L-alanyl-L-leucine; L-alanyl-L-threonine; 7-Amino Nitrozepam; L-arabinose; Arbutin; L-arginine; Biotin; calcium(2+); Cob(I)alamin; Cob(II)alamin; Cadmium; L-cysteinylglycine; Chloramphenicol; Chloride; Carbon dioxide; Co2+; cytosine; Cu2+; L-cysteine; Clonazepam; Gemcitabine; 2,2-Difluorodeoxyuridine; Dopamine; Ethanol; Fe3+; Folate; Formate; D-Fructose; D-Galactose; galactitol; D-Glucosamine; D-glucose; L-glutamine; Glycyl-L-asparagine; Glycyl-L-aspartate; glycine betaine; Glycerol; Gly-Cys; Glycyl-L-glutamine; Glycyl-L-glutamate; Glycylleucine; Glycyl-L-methionine; Glycylphenylalanine; Glycylproline; Glycyl-L-tyrosine; Guanine; proton; Water; Hg2+; L-histidine; L-isoleucine; potassium; L-lactate; Lactulose; Lactose; L-leucine; Maltose; Maltohexaose; maltotriose; D-Mannose; mannotriose (beta-1,4); D-Methionine; L-methionine; L-methionyl-L-alanine; L-Methionine Sulfoxide; magnesium; Mn2+; D-Mannitol; Menaquinone 8; Sodium; Nicotinate; Nitrosochloramphenicol; Ammonium; NMN; Nitrazepam, Benzalin, Neozepam; O2; Lead; L-phenylalanine; Protoheme; hydrogenphosphate; (R)-Pantothenate; L-proline; Putrescine; pullulan (n=1200 repeat units, alpha-1,4 and alph-1,6 bounds); Pyridoxamine; Pyridoxal; Pyridoxine; Ubiquinone-8; Riboflavin; Salicin; D-glucitol; L-serine; Siroheme; sulfate; Spermidine; Serotonin; starch, structure 1 (1,6-{7[1,4-Glc], 4[1,4-Glc]}); starch, structure 2 (1,6-{2[1,4-Glc], [1,4-Glc]}); Stachyose; Succinate; Sucrose; Thiamin; Thymidine; Trehalose; Tryptamine; uracil; L-valine; Xanthine; Zinc.

Genes: g.3717.peg.1230, g.3717.peg.1400, g.3717.peg.575, g.3717.peg.125, g.3717.peg.924, g.3717.peg.1065, g.3717.peg.1499, g.3717.peg.1016, g.3717.peg.1221, g.3717.peg.1249, g.3717.peg.403, g.3717.peg.1759, g.3717.peg.289, g.3717.peg.1651, g.3717.peg.151, g.3717.peg.844, g.3717.peg.1724, g.3717.peg.1456, g.3717.peg.1835, g.3717.peg.660, g.3717.peg.1601, g.3717.peg.1265, g.3717.peg.1423, g.3717.peg.1238, g.3717.peg.827, g.3717.peg.760, g.3717.peg.966, g.3717.peg.1439, g.3717.peg.332, g.3717.peg.890, g.3717.peg.901, g.3717.peg.1617, g.3717.peg.729, g.3717.peg.338, g.3717.peg.862, g.3717.peg.1251, g.3717.peg.1067, g.3717.peg.1064, g.3717.peg.639, g.3717.peg.1011, g.3717.peg.968, g.3717.peg.474, g.3717.peg.584, g.3717.peg.1541, g.3717.peg.553, g.3717.peg.1733, g.3717.peg.491, g.3717.peg.1193, g.3717.peg.282, g.3717.peg.256, g.3717.peg.369, g.3717.peg.392, g.3717.peg.384, g.3717.peg.658, g.3717.peg.613, g.3717.peg.1353, g.3717.peg.421, g.3717.peg.388, g.3717.peg.396, g.3717.peg.887, g.3717.peg.4, g.3717.peg.1327, g.3717.peg.896, g.3717.peg.727, g.3717.peg.985, g.3717.peg.1712, g.3717.peg.118, g.3717.peg.1750, g.3717.peg.244, g.3717.peg.489, g.3717.peg.130, g.3717.peg.445, g.3717.peg.663, g.3717.peg.752, g.3717.peg.1814, g.3717.peg.284, g.3717.peg.45, g.3717.peg.1234, g.3717.peg.225, g.3717.peg.710, g.3717.peg.942, g.3717.peg.252, g.3717.peg.423, g.3717.peg.1801, g.3717.peg.176, g.3717.peg.494, g.3717.peg.509, g.3717.peg.1554, g.3717.peg.723, g.3717.peg.37, g.3717.peg.712, g.3717.peg.706, g.3717.peg.294, g.3717.peg.438, g.3717.peg.1593, g.3717.peg.204, g.3717.peg.741, g.3717.peg.600, g.3717.peg.1721, g.3717.peg.1024, g.3717.peg.535, g.3717.peg.1711, g.3717.peg.1339, g.3717.peg.1284, g.3717.peg.410, g.3717.peg.1248, g.3717.peg.266, g.3717.peg.389, g.3717.peg.1302, g.3717.peg.153

Subsystem: Exchange/demand reaction